Pathway: Vancomycin resistance - Wolbachia endosymbiont of Drosophila aff. chauvacae BK-2020
KEGG pathway wedc01502
Organism: Wolbachia endosymbiont of Drosophila aff. chauvacae BK-2020 (Prokaryotes > Bacteria > Alphaproteobacteria > Wolbachia)
Genes are placed on KEGG's reference pathway by orthology. The organism may not use every step.
Class: Human Diseases > Drug resistance: antimicrobial

Vancomycin (VCM) is a glycopeptide antibiotic agent that inhibits the synthesis of peptidolgycan in the production of bacterial cell walls. It is active in most Gram-positive bacteria and acts by binding to the D-Ala-D-Ala C-terminus of pentapeptide, thus blocking the addition of subunits to the peptidoglycan backbone. The resistance to VCM was first described among enterococci in the late 1980s in Europe. Subsequently, vancomycin-resistant enteococci (VRE) have been observed in many countries. The genes encoding resistance are carried on plasmids that can tranfer themselves from cell to cell and on tranponsons that can jump from plamids to the chromosome. Up to now, at least six resistance operon types are characterized, namely VanA, VanB, VanC, VanD, VanE and VanG. The VanA and VanB operons are detected on plasmids or in the chromosome, whereas the rest are found in the chromosome. In addition, Streptomyces, which is non-pathogenic, non-glycopeptide-producing actinomycete, also shows high-level resistance to VCM. In Streptomyces, novel genes (vanK and vanJ) are characterized with no counterparts found in the resistance clusters of pathogenic bacteria. The expression of vancomycin resistance pathway is induced by the VanS-VanR two component system, and D-Ala-D-Lac or D-Ala-D-Ser dipsipeptides are formed in place of D-Ala-D-Ala dipeptide. Thus, VCM cannot bind to pentadepsipeptide[D-Lac] or pentadepsipeptide[D-Ser]. The D-Ala-D-Lac variation shows high levels of resistance to VCM, especially in VanA type, wheras the D-Ala-D-Ser variation shows low levels of resistance. The modified pepidoglycan can interact with cross-linking enzymes (PBPs), thus cell wall is successfully formed.

Genes
R0F62_00370: D-alanine--D-alanine ligase [K01921; EC 6.3.2.4]
murF (R0F62_01785): UDP-N-acetylmuramoyl-tripeptide--D-alanyl-D-alanine ligase [K01929; EC 6.3.2.10]
mraY (R0F62_01930): phospho-N-acetylmuramoyl-pentapeptide-transferase [K01000; EC 2.7.8.13]
murG (R0F62_04480): undecaprenyldiphospho-muramoylpentapeptide beta-N-acetylglucosaminyltransferase [K02563; EC 2.4.1.227]
